Cysteine and methionine metabolism in Shewanella frigidimarina NCIMB 400
Subsystem of Shewanella frigidimarina NCIMB 400 (ModelSEED/ProjectNotebooks), a genome-scale metabolic model of Shewanella frigidimarina NCIMB 400. It holds 18 reactions and 18 genes.
The model file names no subsystems; reactions are grouped by the subsystem or pathway that their identifiers have in BiGG, VMH, KEGG or MetaCyc, so a group may be only a fragment of its pathway.

- H2O + S-Adenosyl-homocysteine ⇌ S-Ribosylhomocysteine + Adenine in the cytosol. S-Adenosyl-L-homocysteine homocysteinylribohydrolase (EC 3.2.2.9), encoded by peg_2847.
- H2O + 5-Methylthioadenosine ⇌ 5-Methylthio-D-ribose + Adenine in the cytosol. Methylthioadenosine methylthioribohydrolase (EC 3.2.2.16, 3.2.2.9), encoded by peg_2847.
- Phosphate + 5-Methylthioadenosine + H+ ⇌ methylthioribose-1-phosphate + Adenine in the cytosol. 5'-Methylthioadenosine:orthophosphate (EC 2.4.2.28), encoded by peg_3476 or peg_3038.
- L-Serine + Acetyl-CoA → CoA + O-Acetyl-L-serine in the cytosol. serine O-acetyltransferase (EC 2.3.1.30), encoded by peg_2333.
- H2S + O-Acetyl-L-serine → Acetate + L-Cysteine + H+ in the cytosol. O3-Acetyl-L-serine acetate-lyase (adding hydrogen sulfide) (EC 2.5.1.47, 2.5.1.65), encoded by peg_2373.
- O-Acetyl-L-homoserine + trdrd + H2S2O3 ⇌ Homocysteine + Acetate + Sulfite + trdox in the cytosol. O-Acetyl-L-homoserine acetate-lyase (adding methanethiol), encoded by peg_3031.
- O-Acetyl-L-homoserine + L-Cysteine ⇌ Acetate + Cystathionine + H+ in the cytosol. O-Acetyl-L-homoserine succinate-lyase (adding cysteine) (EC 2.5.1.48), encoded by peg_3381.
- Homocysteine + 5-Methyltetrahydropteroyltri-L-glutamate ⇌ L-Methionine + Tetrahydropteroyltri-L-glutamate in the cytosol. 5-Methyltetrahydropteroyltri-L-glutamate:L-homocysteine (EC 2.1.1.14), encoded by peg_786 or peg_787 or peg_3406.
- H2O + L-Methionine + trdox ⇌ trdrd + L-Methionine S-oxide in the cytosol. L-methionine:oxidized-thioredoxin S-oxidoreductase (EC 1.8.4.13, 1.8.4.14), encoded by peg_1441 or peg_1869.
- H2O + L-Methionine + ATP → Phosphate + PPi + S-Adenosyl-L-methionine in the cytosol. ATP:L-methione S-adenosyltransferase (EC 2.5.1.6), encoded by peg_614.
- S-Adenosyl-L-methionine + H+ → CO2 + S-Adenosylmethioninamine in the cytosol. S-Adenosyl-L-methionine carboxy-lyase (EC 4.1.1.50), encoded by peg_1633.
- Putrescine + S-Adenosylmethioninamine ⇌ 5-Methylthioadenosine + Spermidine + H+ in the cytosol. S-Adenosylmethioninamine:putrescine 3-aminopropyltransferase (EC 2.5.1.16), encoded by peg_3134.
- Homocysteine + 5-Methyltetrahydrofolate ⇌ L-Methionine + Tetrahydrofolate in the cytosol. 5-Methyltetrahydrofolate:L-homocysteine S-methyltransferase (EC 2.1.1.13), encoded by peg_830.
- H2S + O-Succinyl-L-homoserine ⇌ Homocysteine + Succinate + H+ in the cytosol. O-Succinyl-L-homoserine succinate-lyase (adding cysteine) (EC 2.5.1.-, 2.5.1.48), encoded by peg_3031.
- L-Cysteine + H2O → H2S + NH3 + Pyruvate in the cytosol. L-Cysteine L-homocysteine-lyase (deaminating) (EC 4.1.99.1, 4.4.1.1, 4.4.1.28), encoded by peg_1564.
- H2S + O-Acetyl-L-homoserine → Homocysteine + Acetate + H+ in the cytosol. O-Acetyl-L-homoserine acetate-lyase (adding methanethiol) (EC 2.5.1.49, 4.2.99.10), encoded by peg_3031.
- Succinyl-CoA + L-Homoserine → CoA + O-Succinyl-L-homoserine in the cytosol. Succinyl-CoA:L-homoserine O-succinyltransferase (EC 2.3.1.46), encoded by peg_1287.
- H2O + O-Succinyl-L-homoserine → NH3 + 2-Oxobutyrate + Succinate + H+ in the cytosol. O-Succinyl-L-homoserine succinate-lyase (adding cysteine) (EC 2.5.1.48, 4.3.1.-), encoded by peg_3381.

Genes: peg_3031, peg_3134, peg_1564, peg_3381, peg_1441, peg_1869, peg_2847, peg_3476, peg_3038, peg_614, peg_1633, peg_786, peg_787, peg_3406, peg_2333, peg_830, peg_1287, peg_2373